One subsystem of SRR9206099.asm1 (Gibbons-Lab/2021_microbiome_course_data), a genome-scale metabolic model of an organism or community that the file does not name: 3 reactions and 4 genes.
The model file names no subsystems; reactions are grouped by the subsystem or pathway that their identifiers have in BiGG, VMH, KEGG or MetaCyc, so a group may be only a fragment of its pathway.

- ATP + Glycine + 5-Phospho-beta-D-ribosylamine <=> ADP + N1-(5-Phospho-D-ribosyl)glycinamide + H+ + Phosphate in the cytosol. Phosphoribosylamine---glycine ligase (EC 6.3.4.13), encoded by k141_124_117.
- ATP + 2-(Formamido)-N1-(5-phospho-D-ribosyl)acetamidine => ADP + 5-amino-1-(5-phospho-D-ribosyl)imidazole + Phosphate + H+ in the cytosol. Phosphoribosylformylglycinamidine cyclo-ligase (EC 6.3.3.1), encoded by k141_124_114.
- 5-amino-1-(5-phospho-D-ribosyl)imidazole + ATP + CO2 + H2O => 5-amino-1-(5-phospho-D-ribosyl)imidazole-4-carboxylate + ADP + 2 H+ + Phosphate in the cytosol. Phosphoribosylaminoimidazole carboxylase  ATP dependent, encoded by k141_124_109 and k141_124_110.

Genes: k141_124_109, k141_124_110, k141_124_117, k141_124_114

Subsystem: Purine metabolism (De novo)